One subsystem of Mycoplasma_genitalium_G-37_SEED_model (yw595/SEED), a genome-scale metabolic model of Mycoplasmoides genitalium: 67 reactions and 19 genes.
The model file names no subsystems; reactions are grouped by the subsystem or pathway that their identifiers have in BiGG, VMH, KEGG or MetaCyc, so a group may be only a fragment of its pathway.

reaction | equation | compartment | EC | gene rule | PMID
Putrescine-ABC transport | H2O [cytosol] + ATP [cytosol] + Putrescine [extracellular] -> ADP [cytosol] + Phosphate [cytosol] + H+ [cytosol] + Putrescine [cytosol] | several | 3.6.3.31 | peg.42 and peg.43 and peg.44 | -
D-Glucose-ABC transport | H2O [cytosol] + ATP [cytosol] + D-Glucose [extracellular] -> ADP [cytosol] + Phosphate [cytosol] + D-Glucose [cytosol] + H+ [cytosol] | several | 7.5.2.- | peg.190 | -
L-Arabinose-ABC transport | H2O [cytosol] + ATP [cytosol] + L-Arabinose [extracellular] -> ADP [cytosol] + Phosphate [cytosol] + H+ [cytosol] + L-Arabinose [cytosol] | several | - | peg.190 | -
Orthophosphate-ABC transport | H2O [cytosol] + ATP [cytosol] + Phosphate [extracellular] <-> ADP [cytosol] + 2 Phosphate [cytosol] + H+ [cytosol] | several | 3.6.3.27, 3.A.1.7.-, 7.3.2.1 | peg.426 and peg.427 | -
Dipeptide transport via ABC system (ala-thr) | H2O [cytosol] + ATP [cytosol] + ala-L-Thr-L [extracellular] -> ADP [cytosol] + Phosphate [cytosol] + H+ [cytosol] + ala-L-Thr-L [cytosol] | several | 3.A.1.5.- | peg.79 and peg.80 and peg.81 and peg.82 | -
Dipeptide transport via ABC system (met-ala) | H2O [cytosol] + ATP [cytosol] + met-L-ala-L [extracellular] -> ADP [cytosol] + Phosphate [cytosol] + H+ [cytosol] + met-L-ala-L [cytosol] | several | 3.A.1.5.- | peg.79 and peg.80 and peg.81 and peg.82 | -
Glucose-phosphotransferase (PTS) system | D-Glucose [extracellular] + Phosphoenolpyruvate [cytosol] <-> Pyruvate [cytosol] + D-glucose-6-phosphate [cytosol] | several | - | peg.71 and peg.41 and peg.443 | -
D-fructose transport via PEP:Pyr PTS | Phosphoenolpyruvate [cytosol] + D-Fructose [extracellular] <-> Pyruvate [cytosol] + D-fructose-1-phosphate [cytosol] | several | - | peg.64 and peg.41 and peg.443 | -
maltose transport via PEP:Pyr PTS | Phosphoenolpyruvate [cytosol] + Maltose [extracellular] <-> Pyruvate [cytosol] + maltose-6-phosphate [cytosol] | several | - | peg.41 and peg.443 | -
N-Acetyl-D-glucosamine transport via PEP:Pyr PTS | Phosphoenolpyruvate [cytosol] + N-Acetyl-D-glucosamine [extracellular] <-> Pyruvate [cytosol] + N-Acetyl-D-glucosamine 6-phosphate [cytosol] | several | - | peg.41 and peg.443 | -
Galactitol transport via PEP:Pyr PTS | Phosphoenolpyruvate [cytosol] + Dulcose [extracellular] <-> Pyruvate [cytosol] + Galactitol 1-phosphate [cytosol] | several | - | peg.41 and peg.443 | -
Fructose transport via PEP:Pyr PTS (f6p generating) | Phosphoenolpyruvate [cytosol] + D-Fructose [extracellular] <-> Pyruvate [cytosol] + D-fructose-6-phosphate [cytosol] | several | - | peg.41 and peg.443 | -
D-mannose transport via PEP:Pyr PTS | Phosphoenolpyruvate [cytosol] + D-Mannose [extracellular] <-> Pyruvate [cytosol] + D-mannose-6-phosphate [cytosol] | several | - | peg.41 and peg.443 | -
D-glucosamine transport via PEP:Pyr PTS | Phosphoenolpyruvate [cytosol] + GLUM [extracellular] <-> Pyruvate [cytosol] + D-Glucosamine phosphate [cytosol] | several | - | peg.41 and peg.443 | -
N-acetyl-D-mannosamine transport via PTS | Phosphoenolpyruvate [cytosol] + N-Acetyl-D-mannosamine [extracellular] <-> Pyruvate [cytosol] + N-Acetylmannosamine 6-phosphate [cytosol] | several | - | peg.41 and peg.443 | -
mannitol transport via PEP:Pyr PTS | Phosphoenolpyruvate [cytosol] + D-Mannitol [extracellular] <-> Pyruvate [cytosol] + D-mannitol-1-phosphate [cytosol] | several | - | peg.41 and peg.443 | -
sucrose transport via PEP:Pyr PTS | Phosphoenolpyruvate [cytosol] + Sucrose [extracellular] <-> Pyruvate [cytosol] + 6-Phosphosucrose [cytosol] | several | - | peg.41 and peg.443 | -
trehalose transport via PEP:Pyr PTS | Phosphoenolpyruvate [cytosol] + TRHL [extracellular] <-> Pyruvate [cytosol] + Trehalose 6-phosphate [cytosol] | several | 2.7.1.69 | peg.41 and peg.443 | -
D-sorbitol transport via PEP:Pyr PTS | Phosphoenolpyruvate [cytosol] + Sorbitol [extracellular] <-> Pyruvate [cytosol] + Sorbitol 6-phosphate [cytosol] | several | - | peg.41 and peg.443 | -
NADH dehydrogenase (menaquinone-8 & 2 protons) | NADH [cytosol] + 3 H+ [cytosol] + Menaquinone 8 [cytosol] <-> NAD [cytosol] + 2 H+ [extracellular] + Menaquinol 8 [cytosol] | several | 1.6.5.3 | peg.283 | -
Dipeptide transport via ABC system (gly-asp) | H2O [cytosol] + ATP [cytosol] + gly-asp-L [extracellular] -> ADP [cytosol] + Phosphate [cytosol] + H+ [cytosol] + gly-asp-L [cytosol] | several | 3.6.3.23 | peg.79 and peg.80 and peg.81 and peg.82 | -
Dipeptide transport via ABC system (ala-asp) | H2O [cytosol] + ATP [cytosol] + ala-L-asp-L [extracellular] -> ADP [cytosol] + Phosphate [cytosol] + H+ [cytosol] + ala-L-asp-L [cytosol] | several | 3.6.3.23, 3.A.1.5.- | peg.79 and peg.80 and peg.81 and peg.82 | -
Dipeptide transport via ABC system (gly-met) | H2O [cytosol] + ATP [cytosol] + Gly-Met [extracellular] -> ADP [cytosol] + Phosphate [cytosol] + H+ [cytosol] + Gly-Met [cytosol] | several | 3.6.3.23, 3.A.1.5.- | peg.79 and peg.80 and peg.81 and peg.82 | -
Dipeptide transport via ABC system (ala-glu) | H2O [cytosol] + ATP [cytosol] + ala-L-glu-L [extracellular] -> ADP [cytosol] + Phosphate [cytosol] + H+ [cytosol] + ala-L-glu-L [cytosol] | several | 3.A.1.5.- | peg.79 and peg.80 and peg.81 and peg.82 | -
Dipeptide transport via ABC system (gly-gln) | H2O [cytosol] + ATP [cytosol] + Gly-Gln [extracellular] -> ADP [cytosol] + Phosphate [cytosol] + H+ [cytosol] + Gly-Gln [cytosol] | several | 3.6.3.23, 3.A.1.5.- | peg.79 and peg.80 and peg.81 and peg.82 | -
Dipeptide transport via ABC system (ala-leu) | H2O [cytosol] + ATP [cytosol] + Ala-Leu [extracellular] -> ADP [cytosol] + Phosphate [cytosol] + H+ [cytosol] + Ala-Leu [cytosol] | several | 3.6.3.23, 3.A.1.5.- | peg.79 and peg.80 and peg.81 and peg.82 | -
Dipeptide transport via ABC system (gly-pro-L) | H2O [cytosol] + ATP [cytosol] + gly-pro-L [extracellular] -> ADP [cytosol] + Phosphate [cytosol] + H+ [cytosol] + gly-pro-L [cytosol] | several | 3.A.1.5.- | peg.79 and peg.80 and peg.81 and peg.82 | -
Gly-Try ABC transporters | H2O [cytosol] + ATP [cytosol] + Gly-Tyr [extracellular] -> ADP [cytosol] + Phosphate [cytosol] + Gly-Tyr [cytosol] | several | 3.A.1.5.- | peg.79 and peg.80 and peg.81 and peg.82 | -
Gly-Cys ABC transporters | H2O [cytosol] + ATP [cytosol] + Gly-Cys [extracellular] -> ADP [cytosol] + Phosphate [cytosol] + Gly-Cys [cytosol] | several | 3.A.1.5.- | peg.79 and peg.80 and peg.81 and peg.82 | -
Dipeptide transport via ABC system (gly-asn) | H2O [cytosol] + ATP [cytosol] + gly-asn-L [extracellular] -> ADP [cytosol] + Phosphate [cytosol] + H+ [cytosol] + gly-asn-L [cytosol] | several | 3.A.1.5.- | peg.79 and peg.80 and peg.81 and peg.82 | -
potassium transport out via proton antiport | H+ [extracellular] + K+ [cytosol] <-> H+ [cytosol] + K+ [extracellular] | several | 2.A.37.-.- | peg.332 and peg.333 | -
NADH dehydrogenase (ubiquinone-8 & 3.5 protons) | NADH [cytosol] + 4.5 H+ [cytosol] + Ubiquinone-8 [cytosol] <-> NAD [cytosol] + 3.5 H+ [extracellular] + Ubiquinol-8 [cytosol] | several | 1.6.5.3 | peg.283 | -
Dipeptide transport via ABC system (ala-gly) | H2O [cytosol] + ATP [cytosol] + L-alanylglycine [extracellular] -> ADP [cytosol] + Phosphate [cytosol] + H+ [cytosol] + L-alanylglycine [cytosol] | several | 3.6.3.23, 3.A.1.5.- | peg.79 and peg.80 and peg.81 and peg.82 | -
Dipeptide transport via ABC system (ala-his) | H2O [cytosol] + ATP [cytosol] + Ala-His [extracellular] -> ADP [cytosol] + Phosphate [cytosol] + H+ [cytosol] + Ala-His [cytosol] | several | 3.6.3.23, 3.A.1.5.- | peg.79 and peg.80 and peg.81 and peg.82 | -
Dipeptide transport via ABC system (cgly) | H2O [cytosol] + ATP [cytosol] + Cys-Gly [extracellular] -> ADP [cytosol] + Phosphate [cytosol] + H+ [cytosol] + Cys-Gly [cytosol] | several | 3.6.3.23, 3.A.1.5.- | peg.79 and peg.80 and peg.81 and peg.82 | -
Maltose-ABC transport | H2O [cytosol] + ATP [cytosol] + Maltose [extracellular] -> ADP [cytosol] + Phosphate [cytosol] + H+ [cytosol] + Maltose [cytosol] | several | 3.6.3.18, 3.6.3.19, 3.A.1.1.- | peg.190 | -
Gly-Phe ABC transporters | H2O [cytosol] + ATP [cytosol] + Gly-Phe [extracellular] -> ADP [cytosol] + Phosphate [cytosol] + Gly-Phe [cytosol] | several | 3.A.1.5.- | peg.79 and peg.80 and peg.81 and peg.82 | -
Dipeptide transport via ABC system (gly-glu) | H2O [cytosol] + ATP [cytosol] + gly-glu-L [extracellular] -> ADP [cytosol] + Phosphate [cytosol] + H+ [cytosol] + gly-glu-L [cytosol] | several | - | peg.79 and peg.80 and peg.81 and peg.82 | -
Spermidine-ABC transport | H2O [cytosol] + ATP [cytosol] + Spermidine [extracellular] -> ADP [cytosol] + Phosphate [cytosol] + H+ [cytosol] + Spermidine [cytosol] | several | 3.6.3.31 | peg.42 and peg.43 and peg.44 | -
Dipeptide transport via ABC system (ala-gln) | H2O [cytosol] + ATP [cytosol] + Ala-Gln [extracellular] -> ADP [cytosol] + Phosphate [cytosol] + H+ [cytosol] + Ala-Gln [cytosol] | several | 3.6.3.23, 3.A.1.5.- | peg.79 and peg.80 and peg.81 and peg.82 | -
NADH dehydrogenase (demethylmenaquinone-8 & 2.8 protons) | NADH [cytosol] + 3.8 H+ [cytosol] + 2-Demethylmenaquinone 8 [cytosol] <-> NAD [cytosol] + 2.8 H+ [extracellular] + 2-Demethylmenaquinol 8 [cytosol] | several | 1.6.5.3 | peg.283 | -
Gly-Leu ABC transporters | H2O [cytosol] + ATP [cytosol] + Gly-Leu [extracellular] -> ADP [cytosol] + Phosphate [cytosol] + Gly-Leu [cytosol] | several | 3.A.1.5.- | peg.79 and peg.80 and peg.81 and peg.82 | -
H2Ot5 | H2O [cytosol] -> H2O [extracellular] | several | - | none (spontaneous) | -
CO2 transport via diffusion | CO2 [extracellular] <-> CO2 [cytosol] | several | - | none (spontaneous) | -
O2 transport via diffusion | O2 [extracellular] <-> O2 [cytosol] | several | - | none (spontaneous) | -
Urea transport via facilitate diffusion | Urea [extracellular] <-> Urea [cytosol] | several | - | none (spontaneous) | -
sulfate transport in via proton symport | Sulfate [extracellular] + H+ [extracellular] <-> Sulfate [cytosol] + H+ [cytosol] | several | 2.A.53.-.- | UNIVERSAL | -
chlorideion transport out via diffusion | Cl- [extracellular] <-> Cl- [cytosol] | several | - | UNIVERSAL | -
magnesium transport via ABC system | H2O [cytosol] + ATP [cytosol] + Mg_Mg [extracellular] -> ADP [cytosol] + Phosphate [cytosol] + H+ [cytosol] + Mg_Mg [cytosol] | several | 3.6.3.2, 7.2.2.m | UNIVERSAL | -
Fe3+-ABC transport | H2O [cytosol] + ATP [cytosol] + fe3 [extracellular] -> ADP [cytosol] + Phosphate [cytosol] + H+ [cytosol] + fe3 [cytosol] | several | 3.6.3.30, 7.2.2.e | UNIVERSAL | -
iron (II) transport via ABC system | H2O [cytosol] + ATP [cytosol] + Fe2+ [extracellular] -> ADP [cytosol] + Phosphate [cytosol] + H+ [cytosol] + Fe2+ [cytosol] | several | - | UNIVERSAL | -
Manganese-ABC transport | H2O [cytosol] + ATP [cytosol] + Mn2+ [extracellular] -> ADP [cytosol] + Phosphate [cytosol] + Mn2+ [cytosol] + H+ [cytosol] | several | 3.6.3.35, 3.A.1.15.-, 7.2.2.c | GAPFILLING | -
Zinc-ABC transport | H2O [cytosol] + ATP [cytosol] + Zn2+ [extracellular] -> ADP [cytosol] + Phosphate [cytosol] + Zn2+ [cytosol] + H+ [cytosol] | several | 3.A.1.15.-, 7.2.2.s | GAPFILLING | -
L-Lysine-ABC transport | H2O [cytosol] + ATP [cytosol] + L-Lysine [extracellular] -> ADP [cytosol] + Phosphate [cytosol] + L-Lysine [cytosol] + H+ [cytosol] | several | 3.6.3.21 | GAPFILLING | -
Cobalt-ABC transport | H2O [cytosol] + ATP [cytosol] + Co2+ [extracellular] -> ADP [cytosol] + Phosphate [cytosol] + H+ [cytosol] + Co2+ [cytosol] | several | - | GAPFILLING | -
Cytidine ion-coupled transport | H+ [extracellular] + Cytidine [extracellular] <-> H+ [cytosol] + Cytidine [cytosol] | several | - | GAPFILLING | -
Branched chain amino acid:H+ symporter (Isoleucine) | H+ [extracellular] + L-Isoleucine [extracellular] <-> H+ [cytosol] + L-Isoleucine [cytosol] | several | - | GAPFILLING | -
FOLt | H+ [extracellular] + Folate [extracellular] <-> H+ [cytosol] + Folate [cytosol] | several | - | GAPFILLING | -
ARGt2 | L-Arginine [extracellular] + H+ [extracellular] -> L-Arginine [cytosol] + H+ [cytosol] | several | - | GAPFILLING | -
ADNt2r | H+ [extracellular] + Adenosine [extracellular] <-> H+ [cytosol] + Adenosine [cytosol] | several | - | GAPFILLING | -
L-alanine transport in via proton symport | L-Alanine [extracellular] + H+ [extracellular] <-> L-Alanine [cytosol] + H+ [cytosol] | several | - | GAPFILLING | -
riboflavin transport in/out via proton symport | H+ [extracellular] + Riboflavin [extracellular] <-> H+ [cytosol] + Riboflavin [cytosol] | several | - | GAPFILLING | -
L-tryptophan transport in via proton symport | L-Tryptophan [extracellular] + H+ [extracellular] <-> L-Tryptophan [cytosol] + H+ [cytosol] | several | 2.A.3.1.- | GAPFILLING | -
L-valine transport in via proton symport | H+ [extracellular] + L-Valine [extracellular] <-> H+ [cytosol] + L-Valine [cytosol] | several | - | GAPFILLING | -
Copper transport via ABC system | H2O [cytosol] + ATP [cytosol] + Cu2+ [extracellular] -> ADP [cytosol] + Phosphate [cytosol] + Cu2+ [cytosol] + H+ [cytosol] | several | - | GAPFILLING | -
CoA transporter | CoA [extracellular] <-> CoA [cytosol] | several | - | GAPFILLING | -
calcium transport via ABC system | H2O [cytosol] + ATP [cytosol] + Ca2+ [extracellular] -> ADP [cytosol] + Phosphate [cytosol] + Ca2+ [cytosol] + H+ [cytosol] | several | 3.6.3.- | GAPFILLING | -

Genes: peg.42, peg.43, peg.44, peg.190, peg.426, peg.427, peg.79, peg.80, peg.81, peg.82, peg.71, peg.41, peg.443, peg.283, peg.64, peg.332, peg.333, UNIVERSAL, GAPFILLING

Subsystem: Transport